A KEGG organism pathway
Organism: Methanosarcina barkeri Fusaro (Prokaryotes > Archaea > Methanobacteriota > Methanosarcina)
Projected from a reference pathway through KEGG orthologs, so not all of it need apply to this organism.

## Reactions
* Formaldehyde => Formate. Formaldehyde + NAD+ + H2O <=> Formate + NADH + H+ (R00604, EC 1.2.1.46). Catalysed by glutathione-independent formaldehyde dehydrogenase: Mbar_A0774.
* trans-3-Chloro-2-propene-1-ol => trans-3-Chloroallyl aldehyde. trans-3-Chloro-2-propene-1-ol + NAD+ <=> trans-3-Chloroallyl aldehyde + NADH + H+ (R05233, EC 1.1.1.1). Catalysed by alcohol dehydrogenase: Mbar_A0784.
* cis-3-Chloro-2-propene-1-ol => cis-3-Chloroallyl aldehyde. cis-3-Chloro-2-propene-1-ol + NAD+ <=> cis-3-Chloroallyl aldehyde + NADH + H+ (R05234, EC 1.1.1.1). Catalysed by alcohol dehydrogenase: Mbar_A0784.
* Acetylene => Ethylene. Acetylene + Reduced ferredoxin + 2 H+ + ATP + H2O <=> Ethylene + Oxidized ferredoxin + ADP + Orthophosphate (R05496, EC 1.18.6.1). Catalysed by nitrogenase delta subunit: Mbar_A1552; nitrogenase molybdenum-iron protein alpha chain: Mbar_A0168, Mbar_A1553; nitrogenase iron protein NifH: Mbar_A0171, Mbar_A2703; nitrogenase molybdenum-iron protein beta chain: Mbar_A0167, Mbar_A1551.

The pathway described above: Chloroalkane and chloroalkene degradation - Methanosarcina barkeri Fusaro
KEGG pathway mba00625
Class: Metabolism > Xenobiotics biodegradation and metabolism
